One subsystem of ecModel_batch (SysBioChalmers/workshops), a genome-scale metabolic model of Saccharomyces cerevisiae S288C: 231 reactions and 106 genes (part 1 of 2).

reaction | equation | compartment | EC | gene rule | PMID
acetyl-CoA synthetase (No1) | acetate [mitochondrion] + ATP [mitochondrion] + CoA [mitochondrion] + 4.4516e-06 prot_Q01574 [cytoplasm] -> acetyl-CoA [mitochondrion] + AMP [mitochondrion] + diphosphate [mitochondrion] | several | - | ACS1 [YAL054C] | -
acetyl-CoA C-acetyltransferase (No1) | 2 acetyl-CoA [mitochondrion] + 3.0864e-07 prot_P41338 [cytoplasm] -> acetoacetyl-CoA [mitochondrion] + CoA [mitochondrion] | several | - | ERG10 [YPL028W] | -
acetyl-CoA C-acetyltransferase (reversible) (No1) | acetoacetyl-CoA [mitochondrion] + CoA [mitochondrion] + 5.5556e-11 prot_P41338 [cytoplasm] -> 2 acetyl-CoA [mitochondrion] | several | - | ERG10 [YPL028W] | -
citrate synthase (arm) | acetyl-CoA + H2O + oxaloacetate -> pmet_r_0300 | mitochondrion | - | CIT1 [YNR001C] or CIT3 [YPR001W] | -
citrate synthase (No1) | pmet_r_0300 [mitochondrion] + 1.9659e-06 prot_P00890 [cytoplasm] -> citrate [mitochondrion] + CoA [mitochondrion] + H+ [mitochondrion] | several | - | CIT1 [YNR001C] | -
citrate to cis-aconitate(3-) (No1) | citrate [mitochondrion] + 1.9384e-06 prot_P19414 [cytoplasm] -> cis-aconitate [mitochondrion] + H2O [mitochondrion] | several | - | ACO1 [YLR304C] | -
cis-aconitate(3-) to isocitrate (No1) | cis-aconitate [mitochondrion] + H2O [mitochondrion] + 1.9384e-06 prot_P19414 [cytoplasm] -> isocitrate [mitochondrion] | several | - | ACO1 [YLR304C] | -
isocitrate dehydrogenase (NAD+) (No1) | isocitrate [mitochondrion] + NAD [mitochondrion] + 9.2593e-06 prot_P28241 [cytoplasm] + 9.2593e-06 prot_P28834 [cytoplasm] -> 2-oxoglutarate [mitochondrion] + CO2 [mitochondrion] + NADH [mitochondrion] | several | - | IDH1 [YNL037C] and IDH2 [YOR136W] | -
L-alanine transaminase (No1) | 2-oxoglutarate [mitochondrion] + L-alanine [mitochondrion] + 4.5612e-05 prot_P52893 [cytoplasm] -> L-glutamate [mitochondrion] + pyruvate [mitochondrion] | several | - | ALT1 [YLR089C] | -
aspartate transaminase (No1) | L-glutamate [mitochondrion] + oxaloacetate [mitochondrion] + 4.8393e-07 prot_Q01802 [cytoplasm] -> 2-oxoglutarate [mitochondrion] + L-aspartate [mitochondrion] | several | - | AAT1 [YKL106W] | -
L-erythro-4-hydroxyglutamate:2-oxoglutarate aminotransferase (No1) | 2-oxoglutarate [mitochondrion] + erythro-4-hydroxy-L-glutamic acid [mitochondrion] + 8.6266e-07 prot_Q01802 [cytoplasm] -> 4-hydroxy-2-oxoglutarate [mitochondrion] + L-glutamate [mitochondrion] | several | - | AAT1 [YKL106W] | -
L-alanine transaminase (reversible) (No1) | L-glutamate [mitochondrion] + pyruvate [mitochondrion] + 3.215e-05 prot_P52893 [cytoplasm] -> 2-oxoglutarate [mitochondrion] + L-alanine [mitochondrion] | several | - | ALT1 [YLR089C] | -
oxoglutarate dehydrogenase (lipoamide) (No1) | 2-oxoglutarate [mitochondrion] + H+ [mitochondrion] + lipoamide [mitochondrion] + 9.992e-06 prot_P09624 [cytoplasm] + 9.992e-06 prot_P19262 [cytoplasm] + 9.992e-06 prot_P20967 [cytoplasm] -> CO2 [mitochondrion] + S(8)-succinyldihydrolipoamide [mitochondrion] | several | - | KGD2 [YDR148C] and LPD1 [YFL018C] and KGD1 [YIL125W] | -
oxoglutarate dehydrogenase (dihydrolipoamide S-succinyltransferase) (No1) | CoA [mitochondrion] + S(8)-succinyldihydrolipoamide [mitochondrion] + 9.992e-06 prot_P09624 [cytoplasm] + 9.992e-06 prot_P19262 [cytoplasm] + 9.992e-06 prot_P20967 [cytoplasm] -> dihydrolipoamide [mitochondrion] + succinyl-CoA [mitochondrion] | several | - | KGD2 [YDR148C] and LPD1 [YFL018C] and KGD1 [YIL125W] | -
glycine-cleavage complex (lipoamide) (arm) | dihydrolipoamide + NAD -> pmet_r_0505 | mitochondrion | - | (GCV3 [YAL044C] and GCV1 [YDR019C] and LPD1 [YFL018C] and GCV2 [YMR189W]) or (KGD2 [YDR148C] and LPD1 [YFL018C] and KGD1 [YIL125W]) | -
glycine-cleavage complex (lipoamide) (No1) | 3.0899e-07 prot_P09624 [cytoplasm] + 3.0899e-07 prot_P39726 [cytoplasm] + 3.0899e-07 prot_P48015 [cytoplasm] + 3.0899e-07 prot_P49095 [cytoplasm] + pmet_r_0505 [mitochondrion] -> H+ [mitochondrion] + lipoamide [mitochondrion] + NADH [mitochondrion] | several | - | GCV3 [YAL044C] and GCV1 [YDR019C] and LPD1 [YFL018C] and GCV2 [YMR189W] | -
glycine-cleavage complex (lipoamide) (No1) | H+ [mitochondrion] + L-glycine [mitochondrion] + lipoamide [mitochondrion] + 4.2801e-07 prot_P09624 [cytoplasm] + 4.2801e-07 prot_P39726 [cytoplasm] + 4.2801e-07 prot_P48015 [cytoplasm] + 4.2801e-07 prot_P49095 [cytoplasm] -> CO2 [mitochondrion] + S(8)-aminomethyldihydrolipoamide [mitochondrion] | several | - | GCV3 [YAL044C] and GCV1 [YDR019C] and LPD1 [YFL018C] and GCV2 [YMR189W] | -
glycine-cleavage system (lipoamide) (No1) | S(8)-aminomethyldihydrolipoamide [mitochondrion] + THF [mitochondrion] + 1.6898e-07 prot_P09624 [cytoplasm] + 1.6898e-07 prot_P39726 [cytoplasm] + 1.6898e-07 prot_P48015 [cytoplasm] + 1.6898e-07 prot_P49095 [cytoplasm] -> 5,10-methylenetetrahydrofolate [mitochondrion] + ammonium [mitochondrion] + dihydrolipoamide [mitochondrion] | several | - | GCV3 [YAL044C] and GCV1 [YDR019C] and LPD1 [YFL018C] and GCV2 [YMR189W] | -
glycine hydroxymethyltransferase (reversible) (No1) | 5,10-methylenetetrahydrofolate [mitochondrion] + H2O [mitochondrion] + L-glycine [mitochondrion] + 1.7581e-05 prot_P37292 [cytoplasm] -> L-serine [mitochondrion] + THF [mitochondrion] | several | - | SHM1 [YBR263W] | -
glycine hydroxymethyltransferase (No1) | L-serine [mitochondrion] + THF [mitochondrion] + 1.8519e-05 prot_P37292 [cytoplasm] -> 5,10-methylenetetrahydrofolate [mitochondrion] + H2O [mitochondrion] + L-glycine [mitochondrion] | several | - | SHM1 [YBR263W] | -
glycine cleavage system (No1) | L-glycine [mitochondrion] + NAD [mitochondrion] + THF [mitochondrion] + 1.6898e-07 prot_P09624 [cytoplasm] + 1.6898e-07 prot_P39726 [cytoplasm] + 1.6898e-07 prot_P48015 [cytoplasm] + 1.6898e-07 prot_P49095 [cytoplasm] -> 5,10-methylenetetrahydrofolate [mitochondrion] + ammonium [mitochondrion] + CO2 [mitochondrion] + NADH [mitochondrion] | several | - | GCV3 [YAL044C] and GCV1 [YDR019C] and LPD1 [YFL018C] and GCV2 [YMR189W] | -
glycine-cleavage complex (lipoylprotein) (No1) | H+ [mitochondrion] + L-glycine [mitochondrion] + lipoylprotein [mitochondrion] + 1.6898e-07 prot_P09624 [cytoplasm] + 1.6898e-07 prot_P39726 [cytoplasm] + 1.6898e-07 prot_P48015 [cytoplasm] + 1.6898e-07 prot_P49095 [cytoplasm] -> CO2 [mitochondrion] + S(8)-aminomethyldihydrolipoylprotein [mitochondrion] | several | - | GCV3 [YAL044C] and GCV1 [YDR019C] and LPD1 [YFL018C] and GCV2 [YMR189W] | -
glycine-cleavage complex (lipoylprotein) (No1) | S(8)-aminomethyldihydrolipoylprotein [mitochondrion] + THF [mitochondrion] + 1.6898e-07 prot_P09624 [cytoplasm] + 1.6898e-07 prot_P39726 [cytoplasm] + 1.6898e-07 prot_P48015 [cytoplasm] + 1.6898e-07 prot_P49095 [cytoplasm] -> 5,10-methylenetetrahydrofolate [mitochondrion] + ammonium [mitochondrion] + dihydrolipoylprotein [mitochondrion] | several | - | GCV3 [YAL044C] and GCV1 [YDR019C] and LPD1 [YFL018C] and GCV2 [YMR189W] | -
glycine-cleavage complex (lipoylprotein) (No1) | dihydrolipoylprotein [mitochondrion] + NAD [mitochondrion] + 1.6898e-07 prot_P09624 [cytoplasm] + 1.6898e-07 prot_P39726 [cytoplasm] + 1.6898e-07 prot_P48015 [cytoplasm] + 1.6898e-07 prot_P49095 [cytoplasm] -> H+ [mitochondrion] + lipoylprotein [mitochondrion] + NADH [mitochondrion] | several | - | GCV3 [YAL044C] and GCV1 [YDR019C] and LPD1 [YFL018C] and GCV2 [YMR189W] | -
glycine-cleavage complex (lipoamide) (No2) | 9.992e-06 prot_P09624 [cytoplasm] + pmet_r_0505 [mitochondrion] + 9.992e-06 prot_P19262 [cytoplasm] + 9.992e-06 prot_P20967 [cytoplasm] -> H+ [mitochondrion] + lipoamide [mitochondrion] + NADH [mitochondrion] | several | - | KGD2 [YDR148C] and LPD1 [YFL018C] and KGD1 [YIL125W] | -
succinate-CoA ligase (ADP-forming) (No1) | ADP [mitochondrion] + phosphate [mitochondrion] + succinyl-CoA [mitochondrion] + 1.382e-06 prot_P53312 [cytoplasm] + 1.382e-06 prot_P53598 [cytoplasm] -> ATP [mitochondrion] + CoA [mitochondrion] + succinate [mitochondrion] | several | - | LSC2 [YGR244C] and LSC1 [YOR142W] | -
succinate dehydrogenase (ubiquinone-6) (arm) | succinate + ubiquinone-6 -> pmet_r_1021 | mitochondrion | - | (SDH4 [YDR178W] and SDH9 [YJL045W] and SDH3 [YKL141W] and SDH2 [YLL041C]) or (SDH4 [YDR178W] and SDH3 [YKL141W] and SDH1 [YKL148C] and SDH2 [YLL041C]) or (SHH4 [YLR164W] and SDH9 [YJL045W] and SDH3 [YKL141W] and SDH2 [YLL041C]) | -
succinate dehydrogenase (ubiquinone-6) (No1) | pmet_r_1021 [mitochondrion] + 1.6633e-06 prot_P21801 [cytoplasm] + 1.6633e-06 prot_P33421 [cytoplasm] + 1.6633e-06 prot_P37298 [cytoplasm] + 1.6633e-06 prot_P47052 [cytoplasm] -> fumarate [mitochondrion] + ubiquinol-6 [mitochondrion] | several | - | SDH4 [YDR178W] and SDH9 [YJL045W] and SDH3 [YKL141W] and SDH2 [YLL041C] | -
fumarase (No1) | fumarate [mitochondrion] + H2O [mitochondrion] + 2.6838e-07 prot_P08417 [cytoplasm] -> (S)-malate [mitochondrion] | several | - | FUM1 [YPL262W] | -
malate dehydrogenase (No1) | (S)-malate [mitochondrion] + NAD [mitochondrion] + 1.4589e-06 prot_P17505 [cytoplasm] -> H+ [mitochondrion] + NADH [mitochondrion] + oxaloacetate [mitochondrion] | several | - | MDH1 [YKL085W] | -
2-methylcitrate synthase (No1) | H2O [mitochondrion] + oxaloacetate [mitochondrion] + propionyl-CoA [mitochondrion] + 1.9659e-06 prot_P43635 [cytoplasm] -> 2-methylcitrate [mitochondrion] + CoA [mitochondrion] + H+ [mitochondrion] | several | - | CIT3 [YPR001W] | -
malate dehydrogenase (reversible) (No1) | H+ [mitochondrion] + NADH [mitochondrion] + oxaloacetate [mitochondrion] + 1.4589e-06 prot_P17505 [cytoplasm] -> (S)-malate [mitochondrion] + NAD [mitochondrion] | several | - | MDH1 [YKL085W] | -
malic enzyme (NAD) (No1) | (S)-malate [mitochondrion] + NAD [mitochondrion] + 2.073e-06 prot_P36013 [cytoplasm] -> CO2 [mitochondrion] + NADH [mitochondrion] + pyruvate [mitochondrion] | several | - | MAE1 [YKL029C] | -
pyruvate dehydrogenase (No1) | CoA [mitochondrion] + NAD [mitochondrion] + pyruvate [mitochondrion] + 3.9739e-06 prot_P09624 [cytoplasm] + 3.9739e-06 prot_P12695 [cytoplasm] + 3.9739e-06 prot_P16387 [cytoplasm] + 3.9739e-06 prot_P16451 [cytoplasm] + 3.9739e-06 prot_P32473 [cytoplasm] -> acetyl-CoA [mitochondrion] + CO2 [mitochondrion] + NADH [mitochondrion] | several | - | PDB1 [YBR221C] and PDA1 [YER178W] and LPD1 [YFL018C] and PDX1 [YGR193C] and LAT1 [YNL071W] | -
malic enzyme (NADP) (No1) | (S)-malate [mitochondrion] + NADP(+) [mitochondrion] + 2.073e-06 prot_P36013 [cytoplasm] -> CO2 [mitochondrion] + NADPH [mitochondrion] + pyruvate [mitochondrion] | several | - | MAE1 [YKL029C] | -
fumarase (reversible) (No1) | (S)-malate [mitochondrion] + 2.6838e-07 prot_P08417 [cytoplasm] -> fumarate [mitochondrion] + H2O [mitochondrion] | several | - | FUM1 [YPL262W] | -
succinate dehydrogenase (ubiquinone-6) (reversible) (arm) | fumarate + ubiquinol-6 -> pmet_r_1021_REV | mitochondrion | - | (SDH4 [YDR178W] and SDH9 [YJL045W] and SDH3 [YKL141W] and SDH2 [YLL041C]) or (SDH4 [YDR178W] and SDH3 [YKL141W] and SDH1 [YKL148C] and SDH2 [YLL041C]) or (SHH4 [YLR164W] and SDH9 [YJL045W] and SDH3 [YKL141W] and SDH2 [YLL041C]) | -
succinate dehydrogenase (ubiquinone-6) (reversible) (No1) | 3.4897e-06 prot_P21801 [cytoplasm] + 3.4897e-06 prot_P33421 [cytoplasm] + 3.4897e-06 prot_P37298 [cytoplasm] + 3.4897e-06 prot_P47052 [cytoplasm] + pmet_r_1021_REV [mitochondrion] -> succinate [mitochondrion] + ubiquinone-6 [mitochondrion] | several | - | SDH4 [YDR178W] and SDH9 [YJL045W] and SDH3 [YKL141W] and SDH2 [YLL041C] | -
succinate dehydrogenase (ubiquinone-6) (reversible) (No2) | 3.4897e-06 prot_P21801 [cytoplasm] + 3.4897e-06 prot_P33421 [cytoplasm] + 3.4897e-06 prot_P37298 [cytoplasm] + 3.4897e-06 prot_Q00711 [cytoplasm] + pmet_r_1021_REV [mitochondrion] -> succinate [mitochondrion] + ubiquinone-6 [mitochondrion] | several | - | SDH4 [YDR178W] and SDH3 [YKL141W] and SDH1 [YKL148C] and SDH2 [YLL041C] | -
succinate dehydrogenase (ubiquinone-6) (reversible) (No3) | 3.4897e-06 prot_P21801 [cytoplasm] + 3.4897e-06 prot_P33421 [cytoplasm] + 3.4897e-06 prot_P47052 [cytoplasm] + 3.4897e-06 prot_Q06236 [cytoplasm] + pmet_r_1021_REV [mitochondrion] -> succinate [mitochondrion] + ubiquinone-6 [mitochondrion] | several | - | SHH4 [YLR164W] and SDH9 [YJL045W] and SDH3 [YKL141W] and SDH2 [YLL041C] | -
succinate dehydrogenase (ubiquinone-6) (No2) | pmet_r_1021 [mitochondrion] + 1.6633e-06 prot_P21801 [cytoplasm] + 1.6633e-06 prot_P33421 [cytoplasm] + 1.6633e-06 prot_P37298 [cytoplasm] + 1.6633e-06 prot_Q00711 [cytoplasm] -> fumarate [mitochondrion] + ubiquinol-6 [mitochondrion] | several | - | SDH4 [YDR178W] and SDH3 [YKL141W] and SDH1 [YKL148C] and SDH2 [YLL041C] | -
succinate dehydrogenase (ubiquinone-6) (No3) | pmet_r_1021 [mitochondrion] + 1.6633e-06 prot_P21801 [cytoplasm] + 1.6633e-06 prot_P33421 [cytoplasm] + 1.6633e-06 prot_P47052 [cytoplasm] + 1.6633e-06 prot_Q06236 [cytoplasm] -> fumarate [mitochondrion] + ubiquinol-6 [mitochondrion] | several | - | SHH4 [YLR164W] and SDH9 [YJL045W] and SDH3 [YKL141W] and SDH2 [YLL041C] | -
isocitrate dehydrogenase (No1) | isocitrate [mitochondrion] + NADP(+) [mitochondrion] + 9.9206e-06 prot_P21954 [cytoplasm] -> 2-oxoglutarate [mitochondrion] + CO2 [mitochondrion] + NADPH [mitochondrion] | several | - | IDP1 [YDL066W] | -
cis-aconitate(3-) to isocitrate (reversible) (No1) | isocitrate [mitochondrion] + 1.9384e-06 prot_P19414 [cytoplasm] -> cis-aconitate [mitochondrion] + H2O [mitochondrion] | several | - | ACO1 [YLR304C] | -
citrate to cis-aconitate(3-) (reversible) (No1) | cis-aconitate [mitochondrion] + H2O [mitochondrion] + 1.9384e-06 prot_P19414 [cytoplasm] -> citrate [mitochondrion] | several | - | ACO1 [YLR304C] | -
citrate synthase (No2) | 1.9659e-06 prot_P43635 [cytoplasm] + pmet_r_0300 [mitochondrion] -> citrate [mitochondrion] + CoA [mitochondrion] + H+ [mitochondrion] | several | - | CIT3 [YPR001W] | -
acetyl-CoA synthetase nuclear (No1) | acetate [nucleus] + ATP [nucleus] + CoA [nucleus] + 4.4516e-06 prot_P52910 [cytoplasm] -> acetyl-CoA [nucleus] + AMP [nucleus] + diphosphate [nucleus] | several | - | ACS2 [YLR153C] | -
aldehyde dehydrogenase (2-methylbutanol, NAD) (arm) | 2-methylbutanal + H+ + NADH -> pmet_r_0166 | cytoplasm | - | ADH5 [YBR145W] or SFA1 [YDL168W] or ADH1 [YOL086C] | -
aldehyde dehydrogenase (2-methylbutanol, NAD) (No1) | pmet_r_0166 + 3.1281e-05 prot_P38113 -> 2-methylbutanol + NAD | cytoplasm | - | ADH5 [YBR145W] | -
aldehyde dehydrogenase (2-methylbutanol, NAD) (No2) | pmet_r_0166 + 8.0515e-06 prot_P32771 -> 2-methylbutanol + NAD | cytoplasm | - | SFA1 [YDL168W] | -
aldehyde dehydrogenase (2-methylbutanol, NAD) (No3) | pmet_r_0166 + 3.0864e-07 prot_P00330 -> 2-methylbutanol + NAD | cytoplasm | - | ADH1 [YOL086C] | -
aldehyde dehydrogenase (2-phenylethanol, NAD) (arm) | H+ + NADH + phenylacetaldehyde -> pmet_r_0169 | cytoplasm | - | ADH5 [YBR145W] or SFA1 [YDL168W] or ADH1 [YOL086C] | -
aldehyde dehydrogenase (2-phenylethanol, NAD) (No1) | 3.1281e-05 prot_P38113 + pmet_r_0169 -> 2-phenylethanol + NAD | cytoplasm | - | ADH5 [YBR145W] | -
aldehyde dehydrogenase (2-phenylethanol, NAD) (No2) | 8.0515e-06 prot_P32771 + pmet_r_0169 -> 2-phenylethanol + NAD | cytoplasm | - | SFA1 [YDL168W] | -
aldehyde dehydrogenase (2-phenylethanol, NAD) (No3) | 3.0864e-07 prot_P00330 + pmet_r_0169 -> 2-phenylethanol + NAD | cytoplasm | - | ADH1 [YOL086C] | -
aldehyde dehydrogenase (isoamyl alcohol, NAD) (arm) | 3-methylbutanal + H+ + NADH -> pmet_r_0179 | cytoplasm | - | ADH5 [YBR145W] or SFA1 [YDL168W] or ADH1 [YOL086C] | -
aldehyde dehydrogenase (isoamyl alcohol, NAD) (No1) | 3.1281e-05 prot_P38113 + pmet_r_0179 -> isoamylol + NAD | cytoplasm | - | ADH5 [YBR145W] | -
aldehyde dehydrogenase (isoamyl alcohol, NAD) (No2) | 8.0515e-06 prot_P32771 + pmet_r_0179 -> isoamylol + NAD | cytoplasm | - | SFA1 [YDL168W] | -
aldehyde dehydrogenase (isoamyl alcohol, NAD) (No3) | 3.0864e-07 prot_P00330 + pmet_r_0179 -> isoamylol + NAD | cytoplasm | - | ADH1 [YOL086C] | -
aldehyde dehydrogenase (isobutyl alcohol, NAD) (arm) | H+ + isobutyraldehyde + NADH -> pmet_r_0182 | cytoplasm | - | ADH5 [YBR145W] or SFA1 [YDL168W] or ADH1 [YOL086C] | -
aldehyde dehydrogenase (isobutyl alcohol, NAD) (No1) | 3.1281e-05 prot_P38113 + pmet_r_0182 -> isobutanol + NAD | cytoplasm | - | ADH5 [YBR145W] | -
aldehyde dehydrogenase (isobutyl alcohol, NAD) (No2) | 8.0515e-06 prot_P32771 + pmet_r_0182 -> isobutanol + NAD | cytoplasm | - | SFA1 [YDL168W] | -
aldehyde dehydrogenase (isobutyl alcohol, NAD) (No3) | 3.0864e-07 prot_P00330 + pmet_r_0182 -> isobutanol + NAD | cytoplasm | - | ADH1 [YOL086C] | -
aldehyde dehydrogenase (tryptophol, NAD) (arm) | H+ + indol-3-ylacetaldehyde + NADH -> pmet_r_0186 | cytoplasm | - | ADH5 [YBR145W] or SFA1 [YDL168W] or ADH1 [YOL086C] | -
aldehyde dehydrogenase (tryptophol, NAD) (No1) | 3.1281e-05 prot_P38113 + pmet_r_0186 -> NAD + tryptophol | cytoplasm | - | ADH5 [YBR145W] | -
aldehyde dehydrogenase (tryptophol, NAD) (No2) | 8.0515e-06 prot_P32771 + pmet_r_0186 -> NAD + tryptophol | cytoplasm | - | SFA1 [YDL168W] | -
aldehyde dehydrogenase (tryptophol, NAD) (No3) | 3.0864e-07 prot_P00330 + pmet_r_0186 -> NAD + tryptophol | cytoplasm | - | ADH1 [YOL086C] | -
catalase (No1) | 2 hydrogen peroxide + 3.268e-10 prot_P06115 -> 2 H2O + oxygen | cytoplasm | - | CTT1 [YGR088W] | -
catalase (No1) | 2 hydrogen peroxide [peroxisome] + 3.268e-10 prot_P15202 [cytoplasm] -> 2 H2O [peroxisome] + oxygen [peroxisome] | several | - | CTA1 [YDR256C] | -
cysteine synthase (No1) | hydrogen sulfide + O-acetyl-L-serine + 1.1973e-06 prot_P06106 -> acetate + H+ + L-cysteine | cytoplasm | - | MET17 [YLR303W] | -
acetyl-CoA synthetase (arm) | acetate + ATP + CoA -> pmet_r_0112 | cytoplasm | - | ACS1 [YAL054C] or ACS2 [YLR153C] | -
acetyl-CoA synthetase (No1) | pmet_r_0112 + 4.4516e-06 prot_Q01574 -> acetyl-CoA + AMP + diphosphate | cytoplasm | - | ACS1 [YAL054C] | -
acetyl-CoA C-acetyltransferase (No1) | 2 acetyl-CoA + 3.0864e-07 prot_P41338 -> acetoacetyl-CoA + CoA | cytoplasm | - | ERG10 [YPL028W] | -
acetyl-CoA C-acetyltransferase (reversible) (No1) | acetoacetyl-CoA + CoA + 5.5556e-11 prot_P41338 -> 2 acetyl-CoA | cytoplasm | - | ERG10 [YPL028W] | -
malate synthase (arm) | acetyl-CoA + glyoxylate + H2O -> pmet_r_0716 | cytoplasm | - | DAL7 [YIR031C] or MLS1 [YNL117W] | -
malate synthase (No1) | pmet_r_0716 + 1.4468e-05 prot_P21826 -> (S)-malate + CoA + H+ | cytoplasm | - | DAL7 [YIR031C] | -
malate dehydrogenase, cytoplasmic (No1) | (S)-malate + NAD + 1.5432e-05 prot_P22133 -> H+ + NADH + oxaloacetate | cytoplasm | - | MDH2 [YOL126C] | -
phosphoenolpyruvate carboxykinase (No1) | ATP + oxaloacetate + 4.4803e-06 prot_P10963 -> ADP + CO2 + phosphoenolpyruvate | cytoplasm | - | PCK1 [YKR097W] | -
pyruvate kinase (arm) | ADP + H+ + phosphoenolpyruvate -> pmet_r_0962 | cytoplasm | - | CDC19 [YAL038W] or PYK2 [YOR347C] | -
pyruvate kinase (No1) | pmet_r_0962 + 1.1973e-06 prot_P00549 -> ATP + pyruvate | cytoplasm | - | CDC19 [YAL038W] | -
pyruvate carboxylase (arm) | ATP + bicarbonate + pyruvate -> pmet_r_0958 | cytoplasm | - | PYC2 [YBR218C] or PYC1 [YGL062W] | -
pyruvate carboxylase (No1) | pmet_r_0958 + 4.6296e-06 prot_P32327 -> ADP + H+ + oxaloacetate + phosphate | cytoplasm | - | PYC2 [YBR218C] | -
aspartate transaminase (reversible) (No1) | L-glutamate + oxaloacetate + 4.8393e-07 prot_P23542 -> 2-oxoglutarate + L-aspartate | cytoplasm | - | AAT2 [YLR027C] | -
aspartate transaminase (No1) | 2-oxoglutarate + L-aspartate + 8.6266e-07 prot_P23542 -> L-glutamate + oxaloacetate | cytoplasm | - | AAT2 [YLR027C] | -
phosphoserine transaminase (No1) | 3-phospho-hydroxypyruvate + L-glutamate + 0.00011156 prot_P33330 -> 2-oxoglutarate + 3-phospho-serine | cytoplasm | - | SER1 [YOR184W] | -
L-erythro-4-hydroxyglutamate:2-oxoglutarate aminotransferase (No1) | 2-oxoglutarate + erythro-4-hydroxy-L-glutamic acid + 8.6266e-07 prot_P23542 -> 4-hydroxy-2-oxoglutarate + L-glutamate | cytoplasm | - | AAT2 [YLR027C] | -
isocitrate dehydrogenase (NADP) (reversible) (No1) | 2-oxoglutarate + CO2 + NADPH + 3.858e-06 prot_P41939 -> isocitrate + NADP(+) | cytoplasm | - | IDP2 [YLR174W] | -
isocitrate dehydrogenase (NADP) (No1) | isocitrate + NADP(+) + 4.7646e-06 prot_P41939 -> 2-oxoglutarate + CO2 + NADPH | cytoplasm | - | IDP2 [YLR174W] | -
isocitrate lyase (No1) | isocitrate + 2.1044e-05 prot_P28240 -> glyoxylate + succinate | cytoplasm | - | ICL1 [YER065C] | -
alanine glyoxylate aminotransferase (No1) | glyoxylate + L-alanine + 2.1204e-06 prot_P43567 -> L-glycine + pyruvate | cytoplasm | - | AGX1 [YFL030W] | -
glycine hydroxymethyltransferase (reversible) (No1) | 5,10-methylenetetrahydrofolate + H2O + L-glycine + 1.7581e-05 prot_P37291 -> L-serine + THF | cytoplasm | - | SHM2 [YLR058C] | -
glycine hydroxymethyltransferase (No1) | L-serine + THF + 1.8519e-05 prot_P37291 -> 5,10-methylenetetrahydrofolate + H2O + L-glycine | cytoplasm | - | SHM2 [YLR058C] | -
5,10-methylenetetrahydrofolate reductase (NADPH) (arm) | 5,10-methylenetetrahydrofolate + 2 H+ + NADPH -> pmet_r_0080 | cytoplasm | - | MET13 [YGL125W] or MET12 [YPL023C] | -
5,10-methylenetetrahydrofolate reductase (NADPH) (No1) | pmet_r_0080 + 1.7361e-06 prot_P53128 -> 5-methyltetrahydrofolate + NADP(+) | cytoplasm | - | MET13 [YGL125W] | -
glucose 6-phosphate dehydrogenase (No1) | D-glucose 6-phosphate + NADP(+) + 4.3897e-07 prot_P11412 -> 6-O-phosphono-D-glucono-1,5-lactone + H+ + NADPH | cytoplasm | - | ZWF1 [YNL241C] | -
6-phosphogluconolactonase (arm) | 6-O-phosphono-D-glucono-1,5-lactone + H2O -> pmet_r_0091 | cytoplasm | - | SOL4 [YGR248W] or SOL3 [YHR163W] | -
6-phosphogluconolactonase (No1) | pmet_r_0091 + 2.7778e-05 prot_P53315 -> 6-phospho-D-gluconate + H+ | cytoplasm | - | SOL4 [YGR248W] | -
phosphogluconate dehydrogenase (arm) | 6-phospho-D-gluconate + NADP(+) -> pmet_r_0889 | cytoplasm | - | GND2 [YGR256W] or GND1 [YHR183W] | -
phosphogluconate dehydrogenase (No1) | pmet_r_0889 + 7.6313e-06 prot_P53319 -> CO2 + D-ribulose 5-phosphate + NADPH | cytoplasm | - | GND2 [YGR256W] | -
ribose-5-phosphate isomerase (No1) | D-ribulose 5-phosphate + 2.8935e-05 prot_Q12189 -> ribose-5-phosphate | cytoplasm | - | RKI1 [YOR095C] | -

Subsystem: Carbon metabolism